One subsystem of Clostridium_sp_M62 (aitorres2/Analysis-of-Metabolic-Interactions-in-a-Synthetic-Consortium-Including-Butyrogenic-Gut-Microbes), a genome-scale metabolic model of an organism or community that the file does not name: 8 reactions and 4 genes.

- ATP + L-Glutamate + 10-Formyltetrahydrofolate => Phosphate + H+ + ADP + 10-Formyl-THF-L-glutamate in the cytosol. 10-Formyltetrahydrofolate:L-glutamate ligase (ADP-forming) (EC 6.3.2.12), encoded by contig_30_115136_113868.
- ATP + L-Glutamate + Dihydropteroate => Phosphate + H+ + ADP + Dihydrofolate in the cytosol. 7,8-dihydropteroate:L-glutamate ligase (ADP-forming) (EC 6.3.2.12), encoded by contig_30_115136_113868.
- NAD + Tetrahydrofolate <=> H+ + NADH + Dihydrofolate in the cytosol. 5,6,7,8-Tetrahydrofolate:NAD+ oxidoreductase (EC 1.5.1.3, 1.5.1.4), encoded by contig_12_3939_3460 and (contig_21_83461_81998 or contig_29_20217_18025).
- NADP + Tetrahydrofolate <=> H+ + NADPH + Dihydrofolate in the cytosol. 5,6,7,8-Tetrahydrofolate:NADP+ oxidoreductase (EC 1.5.1.3, 1.5.1.4), encoded by contig_12_3939_3460 and (contig_21_83461_81998 or contig_29_20217_18025).
- NAD + Dihydrofolate <=> H+ + NADH + Folate in the cytosol. Dihydrofolate:NAD+ oxidoreductase (EC 1.5.1.3, 1.5.1.4), encoded by contig_12_3939_3460 and (contig_21_83461_81998 or contig_29_20217_18025).
- H+ + NADPH + Folate => NADP + Dihydrofolate in the cytosol. Dihydrofolate:NADP+ oxidoreductase (EC 1.5.1.3, 1.5.1.4), encoded by contig_12_3939_3460 and (contig_21_83461_81998 or contig_29_20217_18025).
- 2 H+ + 2 NADPH + Folate => 2 NADP + Tetrahydrofolate in the cytosol. 5,6,7,8-tetrahydrofolate:NADP+ oxidoreductase (EC 1.5.1.3, 1.5.1.4), encoded by contig_12_3939_3460 and (contig_21_83461_81998 or contig_29_20217_18025).
- 2 H+ + 2 NADH + Folate => 2 NAD + Tetrahydrofolate in the cytosol. 5,6,7,8-Tetrahydrofolate:NAD+ oxidoreductase (EC 1.5.1.3, 1.5.1.4), encoded by contig_12_3939_3460 and (contig_21_83461_81998 or contig_29_20217_18025).

Genes: contig_12_3939_3460, contig_21_83461_81998, contig_29_20217_18025, contig_30_115136_113868

Subsystem: FOLATE-SYN-GS1